One subsystem of Lactobacillus crispatus 125-2-CHN (Tjmoutinho/Lactobacillus), a genome-scale metabolic model of Lactobacillus crispatus: 36 reactions and 35 genes.
The model file names no subsystems; reactions are grouped by the subsystem or pathway that their identifiers have in BiGG, VMH, KEGG or MetaCyc, so a group may be only a fragment of its pathway.

reaction | equation | compartment | EC | gene rule | PMID
ATP:CMP phosphotransferase | ATP + CMP + H+ <-> ADP + CDP | cytosol | 2.7.4.14, 2.7.4.25 | 575595_._3_._peg_._198 | -
2'-Deoxycytidine diphosphate:oxidized-thioredoxin 2'-oxidoreductase | CDP + trdrd -> H2O + dCDP + trdox | cytosol | 1.17.4.1 | (575595_._3_._peg_._1289 or 575595_._3_._peg_._2065) and 575595_._3_._peg_._1288 and 575595_._3_._peg_._2064 | -
ATP:dCMP phosphotransferase | ATP + H+ + dCMP <-> ADP + dCDP | cytosol | 2.7.4.14, 2.7.4.25 | 575595_._3_._peg_._198 | -
NADPH:oxidized-thioredoxin oxidoreductase | NADPH + H+ + trdox <-> NADP + trdrd | cytosol | 1.6.4.5, 1.8.1.9 | 575595_._3_._peg_._112 or 575595_._3_._peg_._1819 | -
2'-Deoxyuridine 5'-triphosphate:oxydized-thioredoxin 2'-oxidoreductase | CTP + trdrd -> H2O + dCTP + trdox | cytosol | 1.17.4.2 | 575595_._3_._peg_._1877 | -
2'-Deoxyuridine 5'-triphosphate:oxydized-thioredoxin 2'-oxidoreductase | UTP + trdrd -> H2O + dUTP + trdox | cytosol | 1.17.4.2 | 575595_._3_._peg_._1877 | -
dUTP nucleotidohydrolase | H2O + dUTP -> PPi + 2 H+ + dUMP | cytosol | 3.6.1.19, 3.6.1.23 | 575595_._3_._peg_._1722 | -
ATP:deoxyuridine 5'-phosphotransferase | ATP + Deoxyuridine <-> ADP + H+ + dUMP | cytosol | 2.7.1.21 | 575595_._3_._peg_._897 | -
ATP:dUMP phosphotransferase | ATP + H+ + dUMP <-> ADP + dUDP | cytosol | 2.7.4.4, 2.7.4.9 | 575595_._3_._peg_._553 | -
5,10-Methylenetetrahydrofolate:dUMP C-methyltransferase | 5-10-Methylenetetrahydrofolate + dUMP -> dTMP + Dihydrofolate | cytosol | 2.1.1.45 | 575595_._3_._peg_._131 | -
ATP:thymidine 5'-phosphotransferase | ATP + Thymidine <-> ADP + H+ + dTMP | cytosol | 2.7.1.21 | 575595_._3_._peg_._897 | -
ATP:dTMP phosphotransferase | ATP + H+ + dTMP <-> ADP + dTDP | cytosol | 2.7.4.12, 2.7.4.13, 2.7.4.9 | 575595_._3_._peg_._1763 | -
2'-Deoxyuridine 5'-diphosphate:oxidized-thioredoxin 2'-oxidoreductase | UDP + trdrd -> H2O + dUDP + trdox | cytosol | 1.17.4.1 | (575595_._3_._peg_._1289 or 575595_._3_._peg_._2065) and 575595_._3_._peg_._1288 and 575595_._3_._peg_._2064 | -
dCMP aminohydrolase | H2O + H+ + dCMP -> NH3 + dUMP | cytosol | 3.5.4.12 | 575595_._3_._peg_._1570 | -
Orotidine-5'-phosphate:diphosphate phospho-alpha-D-ribosyl-transferase | PRPP + Orotate -> PPi + H+ + Orotidylic acid | cytosol | 2.4.2.10 | 575595_._3_._peg_._662 | -
orotidine-5'-phosphate carboxy-lyase (UMP-forming) | H+ + Orotidylic acid -> CO2 + UMP | cytosol | 4.1.1.23 | 575595_._3_._peg_._661 | -
GTP:uridine 5'-phosphotransferase | GTP + Uridine <-> GDP + H+ + UMP | cytosol | 2.7.1.48 | 575595_._3_._peg_._1982 | -
ATP:UMP phosphotransferase | ATP + H+ + UMP <-> ADP + UDP | cytosol | 2.7.4.14, 2.7.4.22, 2.7.4.4 | 575595_._3_._peg_._1678 or 575595_._3_._peg_._553 | -
ATP:uridine 5'-phosphotransferase | ATP + Uridine <-> ADP + H+ + UMP | cytosol | 2.7.1.48 | 575595_._3_._peg_._1982 | -
ITP:uridine 5'-phosphotransferase | ITP + Uridine <-> H+ + IDP + UMP | cytosol | 2.7.1.48 | 575595_._3_._peg_._1982 | -
ITP:cytidine 5'-phosphotransferase | ITP + Cytidine <-> CMP + H+ + IDP | cytosol | 2.7.1.48 | 575595_._3_._peg_._198 | -
(S)-Dihydroorotate amidohydrolase | H2O + S-Dihydroorotate <-> H+ + N-Carbamoyl-L-aspartate | cytosol | 3.5.2.3 | 575595_._3_._peg_._657 | -
GTP:cytidine 5'-phosphotransferase | GTP + Cytidine <-> GDP + CMP + H+ | cytosol | 2.7.1.-, 2.7.1.48 | 575595_._3_._peg_._1982 | -
2',3'-Cyclic CMP 3'-nucleotidohydrolase | H2O + 2',3'-Cyclic CMP -> H+ + 3'-CMP | cytosol | 3.1.4.16 | 575595_._3_._peg_._185 | -
2',3'-Cyclic UMP 3'-nucleotidohydrolase | H2O + 2',3'-Cyclic UMP -> H+ + 3'-UMP | cytosol | 3.1.4.16 | 575595_._3_._peg_._185 | -
UTP:L-glutamine amido-ligase (ADP-forming) | H2O + ATP + L-Glutamine + UTP -> ADP + Phosphate + L-Glutamate + CTP + 2 H+ | cytosol | 6.3.4.2 | 575595_._3_._peg_._1593 | -
UTP:ammonia ligase(ADP-forming) | ATP + NH3 + UTP <-> ADP + Phosphate + CTP + 2 H+ | cytosol | 6.3.4.2 | 575595_._3_._peg_._1593 | -
hydrogen-carbonate:L-glutamine amido-ligase (ADP-forming, carbamate-phosphorylating) | H2O + 2 ATP + L-Glutamine + H2CO3 -> 2 ADP + Phosphate + L-Glutamate + 2 H+ + Carbamoylphosphate | cytosol | 6.3.5.5 | (575595_._3_._peg_._350 or 575595_._3_._peg_._656) and (575595_._3_._peg_._351 or 575595_._3_._peg_._655) | -
Carbamoyl-phosphate:L-aspartate carbamoyltransferase | L-Aspartate + Carbamoylphosphate -> Phosphate + H+ + N-Carbamoyl-L-aspartate | cytosol | 2.1.3.2 | 575595_._3_._peg_._658 | -
ATP:cytidine 5'-phosphotransferase | ATP + Cytidine <-> ADP + CMP + H+ | cytosol | 2.7.1.-, 2.7.1.213, 2.7.1.48 | 575595_._3_._peg_._1982 | -
UTP:cytidine 5'-phosphotransferase | UTP + Cytidine <-> UDP + CMP + H+ | cytosol | 2.7.1.48 | 575595_._3_._peg_._1982 | -
Deoxycytidine aminohydrolase | H2O + H+ + Deoxycytidine -> NH3 + Deoxyuridine | cytosol | 3.5.4.14, 3.5.4.5 | 575595_._3_._peg_._560 | -
Cytidine aminohydrolase | H2O + H+ + Cytidine -> NH3 + Uridine | cytosol | 3.5.4.5 | 575595_._3_._peg_._560 | -
Uridine:phosphate alpha-D-ribosyltransferase | Phosphate + Uridine <-> Uracil + Ribose 1-phosphate | cytosol | 2.4.2.2, 2.4.2.3 | 575595_._3_._peg_._210 or 575595_._3_._peg_._211 | -
uracil hydro-lyase (adding D-ribose 5-phosphate;pseudouridine-5'-phosphate-forming) | Uracil + ribose-5-phosphate -> H2O + Pseudouridine 5'-phosphate | cytosol | 3.2.-.-, 4.2.1.70 | 575595_._3_._peg_._195 and 575595_._3_._peg_._349 and 575595_._3_._peg_._924 | -
UMP:diphosphate phospho-alpha-D-ribosyltransferase | Uracil + PRPP -> PPi + H+ + UMP | cytosol | 2.4.2.9 | (575595_._3_._peg_._2000 or 575595_._3_._peg_._659) and 575595_._3_._peg_._901 | -

Genes: 575595_._3_._peg_._198, 575595_._3_._peg_._1877, 575595_._3_._peg_._661, 575595_._3_._peg_._1570, 575595_._3_._peg_._662, 575595_._3_._peg_._657, 575595_._3_._peg_._1982, 575595_._3_._peg_._185, 575595_._3_._peg_._897, 575595_._3_._peg_._195, 575595_._3_._peg_._349, 575595_._3_._peg_._924, 575595_._3_._peg_._2000, 575595_._3_._peg_._659, 575595_._3_._peg_._901, 575595_._3_._peg_._1593, 575595_._3_._peg_._658, 575595_._3_._peg_._350, 575595_._3_._peg_._656, 575595_._3_._peg_._351, 575595_._3_._peg_._655, 575595_._3_._peg_._210, 575595_._3_._peg_._211, 575595_._3_._peg_._553, 575595_._3_._peg_._560, 575595_._3_._peg_._1289, 575595_._3_._peg_._2065, 575595_._3_._peg_._1288, 575595_._3_._peg_._2064, 575595_._3_._peg_._1678, 575595_._3_._peg_._1722, 575595_._3_._peg_._1763, 575595_._3_._peg_._112, 575595_._3_._peg_._1819, 575595_._3_._peg_._131

Subsystem: Pyrimidine metabolism